One subsystem of AGORA2 Escherichia albertii KF1, a genome-scale metabolic model of Escherichia albertii KF1, version 2.01: 3 reactions and 2 genes.

1. nitric oxide dioxygenase, EC 1.14.12.17
   NADH + 2 Nitric oxide + 2 O2 → H+ + NAD+ + 2 Nitrate  (cytosol)
   Genes: g.214925.CDS.3651

2. nitrate reductase NADPH, EC 1.7.1.3
   H+ + NADPH + Nitrate → H2O + NADP+ + Nitrite  (cytosol)
   Genes: g.214925.CDS.1482

3. nitric oxide dioxygenase, EC 1.14.12.17
   NADPH + 2 Nitric oxide + 2 O2 → H+ + NADP+ + 2 Nitrate  (cytosol)
   Genes: g.214925.CDS.3651

Subsystem: Nitrogen metabolism